A KEGG organism pathway
Organism: Desulfovibrio mangrovi (Prokaryotes > Bacteria > Thermodesulfobacteriota > Desulfovibrio)
Genes are placed on KEGG's reference pathway by orthology. The organism may not use every step.
Only part of this genome's gene assignments is listed here.

[Reaction sequence 1]
(1) Acetyl-[acyl-carrier protein] + Malonyl-[acyl-carrier protein] => Acetoacetyl-[acp]. Acetyl-[acyl-carrier protein] + Malonyl-[acyl-carrier protein] <=> Acetoacetyl-[acp] + CO2 + Acyl-carrier protein (R04355, EC 2.3.1.179). Catalysed by 3-oxoacyl-[acyl-carrier-protein] synthase II: fabF (N1030_01960), N1030_14090.
(2) Acetoacetyl-[acp] => (3R)-3-Hydroxybutanoyl-[acyl-carrier protein]. (3R)-3-Hydroxybutanoyl-[acyl-carrier protein] + NADP+ <=> Acetoacetyl-[acp] + NADPH + H+ (R04533, EC 1.1.1.100). Catalysed by 3-oxoacyl-[acyl-carrier protein] reductase: fabG (N1030_01970).
(3) (3R)-3-Hydroxybutanoyl-[acyl-carrier protein] => But-2-enoyl-[acyl-carrier protein]. (3R)-3-Hydroxybutanoyl-[acyl-carrier protein] <=> But-2-enoyl-[acyl-carrier protein] + H2O (R04428, EC 4.2.1.59). Catalysed by 3-hydroxyacyl-[acyl-carrier-protein] dehydratase: fabZ (N1030_07930).
(4) But-2-enoyl-[acyl-carrier protein] => Butyryl-[acp]. Butyryl-[acp] + NAD+ <=> But-2-enoyl-[acyl-carrier protein] + NADH + H+ (R04429, EC 1.3.1.9). Catalysed by enoyl-[acyl-carrier protein] reductase I: N1030_09605. Alternatively: Butyryl-[acp] + NADP+ <=> But-2-enoyl-[acyl-carrier protein] + NADPH + H+ (R04430, EC 1.3.1.10). Catalysed by enoyl-[acyl-carrier protein] reductase I: N1030_09605.
(5) Butyryl-[acp] + Malonyl-[acyl-carrier protein] => 3-Oxohexanoyl-[acp]. Butyryl-[acp] + Malonyl-[acyl-carrier protein] <=> 3-Oxohexanoyl-[acp] + CO2 + Acyl-carrier protein (R04952, EC 2.3.1.179). Catalysed by 3-oxoacyl-[acyl-carrier-protein] synthase II: fabF, N1030_14090.
(6) 3-Oxohexanoyl-[acp] => (3R)-3-Hydroxyhexanoyl-[acyl-carrier protein]. (3R)-3-Hydroxyhexanoyl-[acyl-carrier protein] + NADP+ <=> 3-Oxohexanoyl-[acp] + NADPH + H+ (R04953, EC 1.1.1.100). Catalysed by 3-oxoacyl-[acyl-carrier protein] reductase: fabG.
(7) (3R)-3-Hydroxyhexanoyl-[acyl-carrier protein] => trans-Hex-2-enoyl-[acp]. (3R)-3-Hydroxyhexanoyl-[acyl-carrier protein] <=> trans-Hex-2-enoyl-[acp] + H2O (R04954, EC 4.2.1.59). Catalysed by 3-hydroxyacyl-[acyl-carrier-protein] dehydratase: fabZ.
(8) trans-Hex-2-enoyl-[acp] => Hexanoyl-[acp]. Hexanoyl-[acp] + NAD+ <=> trans-Hex-2-enoyl-[acp] + NADH + H+ (R04955, EC 1.3.1.9). Catalysed by enoyl-[acyl-carrier protein] reductase I: N1030_09605. Alternatively: Hexanoyl-[acp] + NADP+ <=> trans-Hex-2-enoyl-[acp] + NADPH + H+ (R04956, EC 1.3.1.10). Catalysed by enoyl-[acyl-carrier protein] reductase I: N1030_09605.
(9) Hexanoyl-[acp] + Malonyl-[acyl-carrier protein] => 3-Oxooctanoyl-[acp]. Hexanoyl-[acp] + Malonyl-[acyl-carrier protein] <=> 3-Oxooctanoyl-[acp] + CO2 + Acyl-carrier protein (R04957, EC 2.3.1.179). Catalysed by 3-oxoacyl-[acyl-carrier-protein] synthase II: fabF, N1030_14090.
(10) 3-Oxooctanoyl-[acp] => (3R)-3-Hydroxyoctanoyl-[acyl-carrier protein]. (3R)-3-Hydroxyoctanoyl-[acyl-carrier protein] + NADP+ <=> 3-Oxooctanoyl-[acp] + NADPH + H+ (R04536, EC 1.1.1.100). Catalysed by 3-oxoacyl-[acyl-carrier protein] reductase: fabG.
(11) (3R)-3-Hydroxyoctanoyl-[acyl-carrier protein] => trans-Oct-2-enoyl-[acp]. (3R)-3-Hydroxyoctanoyl-[acyl-carrier protein] <=> trans-Oct-2-enoyl-[acp] + H2O (R04537, EC 4.2.1.59). Catalysed by 3-hydroxyacyl-[acyl-carrier-protein] dehydratase: fabZ.
(12) trans-Oct-2-enoyl-[acp] => Octanoyl-[acp]. Octanoyl-[acp] + NAD+ <=> trans-Oct-2-enoyl-[acp] + NADH + H+ (R04958, EC 1.3.1.9). Catalysed by enoyl-[acyl-carrier protein] reductase I: N1030_09605. Alternatively: Octanoyl-[acp] + NADP+ <=> trans-Oct-2-enoyl-[acp] + NADPH + H+ (R04959, EC 1.3.1.10). Catalysed by enoyl-[acyl-carrier protein] reductase I: N1030_09605.
(13) Octanoyl-[acp] + Malonyl-[acyl-carrier protein] => 3-Oxodecanoyl-[acp]. Octanoyl-[acp] + Malonyl-[acyl-carrier protein] <=> 3-Oxodecanoyl-[acp] + CO2 + Acyl-carrier protein (R04960, EC 2.3.1.179). Catalysed by 3-oxoacyl-[acyl-carrier-protein] synthase II: fabF, N1030_14090.
(14) 3-Oxodecanoyl-[acp] => (3R)-3-Hydroxydecanoyl-[acyl-carrier protein]. (3R)-3-Hydroxydecanoyl-[acyl-carrier protein] + NADP+ <=> 3-Oxodecanoyl-[acp] + NADPH (R04534, EC 1.1.1.100). Catalysed by 3-oxoacyl-[acyl-carrier protein] reductase: fabG.
(15) (3R)-3-Hydroxydecanoyl-[acyl-carrier protein] => trans-Dec-2-enoyl-[acp]. (3R)-3-Hydroxydecanoyl-[acyl-carrier protein] <=> trans-Dec-2-enoyl-[acp] + H2O (R04535, EC 4.2.1.59). Catalysed by 3-hydroxyacyl-[acyl-carrier-protein] dehydratase: fabZ.
(16) trans-Dec-2-enoyl-[acp] => Decanoyl-[acp]. Decanoyl-[acp] + NAD+ <=> trans-Dec-2-enoyl-[acp] + NADH + H+ (R04961, EC 1.3.1.9). Catalysed by enoyl-[acyl-carrier protein] reductase I: N1030_09605. Alternatively: Decanoyl-[acp] + NADP+ <=> trans-Dec-2-enoyl-[acp] + NADPH + H+ (R04962, EC 1.3.1.10). Catalysed by enoyl-[acyl-carrier protein] reductase I: N1030_09605.
(17) Decanoyl-[acp] + Malonyl-[acyl-carrier protein] => 3-Oxododecanoyl-[acp]. Decanoyl-[acp] + Malonyl-[acyl-carrier protein] <=> 3-Oxododecanoyl-[acp] + CO2 + Acyl-carrier protein (R04963, EC 2.3.1.179). Catalysed by 3-oxoacyl-[acyl-carrier-protein] synthase II: fabF, N1030_14090.
(18) 3-Oxododecanoyl-[acp] => (3R)-3-Hydroxydodecanoyl-[acyl-carrier protein]. (3R)-3-Hydroxydodecanoyl-[acyl-carrier protein] + NADP+ <=> 3-Oxododecanoyl-[acp] + NADPH + H+ (R04964, EC 1.1.1.100). Catalysed by 3-oxoacyl-[acyl-carrier protein] reductase: fabG.
(19) (3R)-3-Hydroxydodecanoyl-[acyl-carrier protein] => trans-Dodec-2-enoyl-[acp]. (3R)-3-Hydroxydodecanoyl-[acyl-carrier protein] <=> trans-Dodec-2-enoyl-[acp] + H2O (R04965, EC 4.2.1.59). Catalysed by 3-hydroxyacyl-[acyl-carrier-protein] dehydratase: fabZ.
(20) trans-Dodec-2-enoyl-[acp] => Dodecanoyl-[acyl-carrier protein]. Dodecanoyl-[acyl-carrier protein] + NAD+ <=> trans-Dodec-2-enoyl-[acp] + NADH + H+ (R04724, EC 1.3.1.9). Catalysed by enoyl-[acyl-carrier protein] reductase I: N1030_09605. Alternatively: Dodecanoyl-[acyl-carrier protein] + NADP+ <=> trans-Dodec-2-enoyl-[acp] + NADPH + H+ (R04725, EC 1.3.1.10). Catalysed by enoyl-[acyl-carrier protein] reductase I: N1030_09605.
(21) Dodecanoyl-[acyl-carrier protein] + Malonyl-[acyl-carrier protein] => 3-Oxotetradecanoyl-[acp]. Dodecanoyl-[acyl-carrier protein] + Malonyl-[acyl-carrier protein] <=> 3-Oxotetradecanoyl-[acp] + CO2 + Acyl-carrier protein (R04726, EC 2.3.1.179). Catalysed by 3-oxoacyl-[acyl-carrier-protein] synthase II: fabF, N1030_14090.
(22) 3-Oxotetradecanoyl-[acp] => (3R)-3-Hydroxytetradecanoyl-[acyl-carrier protein]. (3R)-3-Hydroxytetradecanoyl-[acyl-carrier protein] + NADP+ <=> 3-Oxotetradecanoyl-[acp] + NADPH + H+ (R04566, EC 1.1.1.100). Catalysed by 3-oxoacyl-[acyl-carrier protein] reductase: fabG.
(23) (3R)-3-Hydroxytetradecanoyl-[acyl-carrier protein] => trans-Tetradec-2-enoyl-[acp]. (3R)-3-Hydroxytetradecanoyl-[acyl-carrier protein] <=> trans-Tetradec-2-enoyl-[acp] + H2O (R04568, EC 4.2.1.59). Catalysed by 3-hydroxyacyl-[acyl-carrier-protein] dehydratase: fabZ.
(24) trans-Tetradec-2-enoyl-[acp] => Tetradecanoyl-[acp]. Tetradecanoyl-[acp] + NAD+ <=> trans-Tetradec-2-enoyl-[acp] + NADH + H+ (R04966, EC 1.3.1.9). Catalysed by enoyl-[acyl-carrier protein] reductase I: N1030_09605. Alternatively: Tetradecanoyl-[acp] + NADP+ <=> trans-Tetradec-2-enoyl-[acp] + NADPH + H+ (R04967, EC 1.3.1.10). Catalysed by enoyl-[acyl-carrier protein] reductase I: N1030_09605.
(25) Tetradecanoyl-[acp] + Malonyl-[acyl-carrier protein] => 3-Oxohexadecanoyl-[acp]. Tetradecanoyl-[acp] + Malonyl-[acyl-carrier protein] <=> 3-Oxohexadecanoyl-[acp] + CO2 + Acyl-carrier protein (R04968, EC 2.3.1.179). Catalysed by 3-oxoacyl-[acyl-carrier-protein] synthase II: fabF, N1030_14090.
(26) 3-Oxohexadecanoyl-[acp] => (3R)-3-Hydroxypalmitoyl-[acyl-carrier protein]. (3R)-3-Hydroxypalmitoyl-[acyl-carrier protein] + NADP+ <=> 3-Oxohexadecanoyl-[acp] + NADPH + H+ (R04543, EC 1.1.1.100). Catalysed by 3-oxoacyl-[acyl-carrier protein] reductase: fabG.
(27) (3R)-3-Hydroxypalmitoyl-[acyl-carrier protein] => trans-Hexadec-2-enoyl-[acp]. (3R)-3-Hydroxypalmitoyl-[acyl-carrier protein] <=> trans-Hexadec-2-enoyl-[acp] + H2O (R04544, EC 4.2.1.59). Catalysed by 3-hydroxyacyl-[acyl-carrier-protein] dehydratase: fabZ.
(28) trans-Hexadec-2-enoyl-[acp] => Hexadecanoyl-[acp]. Hexadecanoyl-[acp] + NAD+ <=> trans-Hexadec-2-enoyl-[acp] + NADH + H+ (R04969, EC 1.3.1.9). Catalysed by enoyl-[acyl-carrier protein] reductase I: N1030_09605. Alternatively: Hexadecanoyl-[acp] + NADP+ <=> trans-Hexadec-2-enoyl-[acp] + NADPH + H+ (R04970, EC 1.3.1.10). Catalysed by enoyl-[acyl-carrier protein] reductase I: N1030_09605.

[Reaction sequence 2 (genes listed for only part of it)]
(1) Acetyl-CoA => Malonyl-CoA. ATP + Acetyl-CoA + HCO3- <=> ADP + Orthophosphate + Malonyl-CoA (R00742, EC 6.4.1.2). Catalysed by acetyl-CoA carboxylase carboxyl transferase subunit alpha: N1030_02485.
(2) Malonyl-CoA => Malonyl-[acyl-carrier protein]. Malonyl-CoA + Acyl-carrier protein <=> CoA + Malonyl-[acyl-carrier protein] (R01626, EC 2.3.1.39). Catalysed by [acyl-carrier-protein] S-malonyltransferase: N1030_02190.
(3) From the substrate of step 1: Acetyl-CoA => Acetyl-[acyl-carrier protein]. Reaction R01624.
(4) Acetyl-[acyl-carrier protein] + Malonyl-[acyl-carrier protein] => Acetoacetyl-[acp]. Reaction R04355 (fabF, N1030_14090), as in step 1 of reaction sequence 1.
Alternative to steps 3-4: Acetyl-CoA + Malonyl-[acyl-carrier protein] => Acetoacetyl-[acp]. Acetyl-CoA + Malonyl-[acyl-carrier protein] <=> Acetoacetyl-[acp] + CoA + CO2 (R10707, EC 2.3.1.180). Catalysed by 3-oxoacyl-[acyl-carrier-protein] synthase III: N1030_01975.

[Further reactions]
Hexadecanoic acid => Palmitoyl-CoA. ATP + Hexadecanoic acid + CoA <=> AMP + Palmitoyl-CoA + Diphosphate (R01280, EC 6.2.1.3). Catalysed by long-chain-fatty-acid---CoA ligase: N1030_04220, N1030_10530, N1030_11160.
Hexadecanoyl-[acp] => 3-Oxostearoyl-[acp]. Hexadecanoyl-[acp] + Malonyl-[acyl-carrier protein] <=> 3-Oxostearoyl-[acp] + Acyl-carrier protein + CO2 (R07762, EC 2.3.1.179). Catalysed by 3-oxoacyl-[acyl-carrier-protein] synthase II: fabF, N1030_14090.
3-Oxostearoyl-[acp] => (3R)-3-Hydroxyoctadecanoyl-[acyl-carrier protein]. 3-Oxostearoyl-[acp] + NADPH + H+ <=> (3R)-3-Hydroxyoctadecanoyl-[acyl-carrier protein] + NADP+ (R07763, EC 1.1.1.100). Catalysed by 3-oxoacyl-[acyl-carrier protein] reductase: fabG.
(3R)-3-Hydroxyoctadecanoyl-[acyl-carrier protein] => (2E)-Octadecenoyl-[acp]. (3R)-3-Hydroxyoctadecanoyl-[acyl-carrier protein] <=> (2E)-Octadecenoyl-[acp] + H2O (R07764, EC 2.3.1.-, 4.2.1.-). Catalysed by 3-hydroxyacyl-[acyl-carrier-protein] dehydratase: fabZ.
(2E)-Octadecenoyl-[acp] => Octadecanoyl-[acyl-carrier protein]. (2E)-Octadecenoyl-[acp] + NADH + H+ <=> Octadecanoyl-[acyl-carrier protein] + NAD+ (R07765, EC 1.3.1.9). Catalysed by enoyl-[acyl-carrier protein] reductase I: N1030_09605.

This pathway is Fatty acid metabolism - Desulfovibrio mangrovi.
KEGG pathway psyf01212
Class: Pathway map

[Modules complete in this genome]
beta-Oxidation, acyl-CoA synthesis (M00086)
Fatty acid biosynthesis, elongation (M00083)
